A KEGG organism pathway
Organism: Arthrobacter sp. PGP41 (Prokaryotes > Bacteria > Actinomycetota > Arthrobacter)
Projected from a reference pathway through KEGG orthologs, so not all of it need apply to this organism.

Reaction sequence 1:
Step 1: L-Glutamyl-tRNA(Glu) => (S)-4-Amino-5-oxopentanoate. L-Glutamyl-tRNA(Glu) + NADPH + H+ <=> (S)-4-Amino-5-oxopentanoate + tRNA(Glu) + NADP+ (R04109, EC 1.2.1.70). Catalysed by glutamyl-tRNA reductase: C3B78_13345.
Step 2: (S)-4-Amino-5-oxopentanoate => 5-Aminolevulinate. 5-Aminolevulinate <=> (S)-4-Amino-5-oxopentanoate (R02272, EC 5.4.3.8). Catalysed by glutamate-1-semialdehyde 2,1-aminomutase: C3B78_08755, hemL (C3B78_13290).
Step 3: 5-Aminolevulinate => Porphobilinogen. 2 5-Aminolevulinate <=> Porphobilinogen + 2 H2O (R00036, EC 4.2.1.24). Catalysed by porphobilinogen synthase: C3B78_13300.
Step 4: Porphobilinogen => Hydroxymethylbilane. 4 Porphobilinogen + H2O <=> Hydroxymethylbilane + 4 Ammonia (R00084, EC 2.5.1.61). Catalysed by hydroxymethylbilane synthase: C3B78_13310.
Step 5: Hydroxymethylbilane => Uroporphyrinogen III. Hydroxymethylbilane <=> Uroporphyrinogen III + H2O (R03165, EC 4.2.1.75). Catalysed by uroporphyrinogen-III synthase: C3B78_06045, C3B78_13305.
Step 6: Uroporphyrinogen III => Precorrin 2. 2 S-Adenosyl-L-methionine + Uroporphyrinogen III <=> 2 S-Adenosyl-L-homocysteine + Precorrin 2 (R03194, EC 2.1.1.107). Catalysed by uroporphyrin-III C-methyltransferase / precorrin-2 dehydrogenase / sirohydrochlorin ferrochelatase: cobA (C3B78_14825); uroporphyrin-III C-methyltransferase: cobA (C3B78_06050).
Step 7: Precorrin 2 => Sirohydrochlorin. Precorrin 2 + NAD+ <=> Sirohydrochlorin + NADH + H+ (R03947, EC 1.3.1.76). Catalysed by uroporphyrin-III C-methyltransferase / precorrin-2 dehydrogenase / sirohydrochlorin ferrochelatase: cobA.
Step 8: Sirohydrochlorin => Siroheme. Siroheme + 2 H+ <=> Fe2+ + Sirohydrochlorin (R02864, EC 4.99.1.4). Catalysed by uroporphyrin-III C-methyltransferase / precorrin-2 dehydrogenase / sirohydrochlorin ferrochelatase: cobA.

Reaction sequence 2 (genes listed for only part of it):
Step 1: GTP => Formamidopyrimidine nucleoside triphosphate. GTP + H2O <=> Formamidopyrimidine nucleoside triphosphate (R00428, EC 3.5.4.16). Catalysed by GTP cyclohydrolase IA: folE (C3B78_01180).
Step 2: Formamidopyrimidine nucleoside triphosphate => 2,5-Diaminopyrimidine nucleoside triphosphate. Formamidopyrimidine nucleoside triphosphate + H2O <=> 2,5-Diaminopyrimidine nucleoside triphosphate + Formate (R05046, EC 3.5.4.16). Catalysed by GTP cyclohydrolase IA: folE.
Step 3: 2,5-Diaminopyrimidine nucleoside triphosphate <=> 2,5-Diamino-6-(5'-triphosphoryl-3',4'-trihydroxy-2'-oxopentyl)-amino-4-oxopyrimidine (R05048, EC 3.5.4.16). Catalysed by GTP cyclohydrolase IA: folE.
Step 4: 2,5-Diamino-6-(5'-triphosphoryl-3',4'-trihydroxy-2'-oxopentyl)-amino-4-oxopyrimidine => 7,8-Dihydroneopterin 3'-triphosphate. 7,8-Dihydroneopterin 3'-triphosphate + H2O <=> 2,5-Diamino-6-(5'-triphosphoryl-3',4'-trihydroxy-2'-oxopentyl)-amino-4-oxopyrimidine (R04639, EC 3.5.4.16). Catalysed by GTP cyclohydrolase IA: folE.
Step 5: 7,8-Dihydroneopterin 3'-triphosphate => Dihydroneopterin phosphate. Reaction R04638. No gene is listed for this step.
Step 6: Dihydroneopterin phosphate => 7,8-Dihydroneopterin. Reaction R04621. No gene is listed for this step.
* Alternative to steps 5-6: 7,8-Dihydroneopterin 3'-triphosphate => 7,8-Dihydroneopterin. 7,8-Dihydroneopterin 3'-triphosphate + 3 H2O <=> 7,8-Dihydroneopterin + 3 Orthophosphate (R04620, EC 3.1.3.1). Catalysed by alkaline phosphatase D: C3B78_00500, C3B78_03365, C3B78_05230, C3B78_15865.
Step 7: 7,8-Dihydroneopterin => 6-(Hydroxymethyl)-7,8-dihydropterin. 7,8-Dihydroneopterin <=> Glycolaldehyde + 6-(Hydroxymethyl)-7,8-dihydropterin (R03504, EC 4.1.2.25). Catalysed by 7,8-dihydroneopterin aldolase/epimerase/oxygenase: folB (C3B78_01190).
Step 8: 6-(Hydroxymethyl)-7,8-dihydropterin => 6-Hydroxymethyl-7,8-dihydropterin diphosphate. ATP + 6-(Hydroxymethyl)-7,8-dihydropterin <=> AMP + 6-Hydroxymethyl-7,8-dihydropterin diphosphate (R03503, EC 2.7.6.3). Catalysed by 2-amino-4-hydroxy-6-hydroxymethyldihydropteridine diphosphokinase: folK (C3B78_01195).
Step 9: From the product of step 7: 6-(Hydroxymethyl)-7,8-dihydropterin => Dihydropteroate. 6-(Hydroxymethyl)-7,8-dihydropterin + 4-Aminobenzoate <=> Dihydropteroate + H2O (R03066, EC 2.5.1.15). Catalysed by dihydropteroate synthase: folP (C3B78_01185).
Step 10: From the product of step 8: 6-Hydroxymethyl-7,8-dihydropterin diphosphate => Dihydropteroate. 6-Hydroxymethyl-7,8-dihydropterin diphosphate + 4-Aminobenzoate <=> Diphosphate + Dihydropteroate (R03067, EC 2.5.1.15). Catalysed by dihydropteroate synthase: folP.
Step 11: Dihydropteroate => Dihydrofolate. ATP + Dihydropteroate + L-Glutamate <=> ADP + Orthophosphate + Dihydrofolate (R02237, EC 6.3.2.12, 6.3.2.17). Catalysed by dihydrofolate synthase / folylpolyglutamate synthase: C3B78_11620.
Step 12: Dihydrofolate <=> Tetrahydrofolate. Tetrahydrofolate + NAD+ <=> Dihydrofolate + NADH + H+ (R00936, EC 1.5.1.3). Catalysed by dihydrofolate reductase: C3B78_14440. Alternatively: Tetrahydrofolate + NADP+ <=> Dihydrofolate + NADPH + H+ (R00939, EC 1.5.1.3). Catalysed by dihydrofolate reductase: C3B78_14440.

Reaction sequence 3:
Step 1: UMP <=> UDP. ATP + UMP <=> ADP + UDP (R00158, EC 2.7.4.22). Catalysed by uridylate kinase: C3B78_06530.
Step 2: UDP <=> UTP. ATP + UDP <=> ADP + UTP (R00156, EC 2.7.4.6). Catalysed by nucleoside-diphosphate kinase: C3B78_11610.
Step 3: UTP => CTP. ATP + UTP + Ammonia <=> ADP + Orthophosphate + CTP (R00571, EC 6.3.4.2). Catalysed by CTP synthase: C3B78_07215. Alternatively: ATP + UTP + L-Glutamine + H2O <=> ADP + Orthophosphate + CTP + L-Glutamate (R00573, EC 6.3.4.2). Catalysed by CTP synthase: C3B78_07215.
Step 4: CTP <=> CDP. ATP + CDP <=> ADP + CTP (R00570, EC 2.7.4.6). Catalysed by nucleoside-diphosphate kinase: C3B78_11610.

Reaction sequence 4:
Step 1: L-Aspartate => Iminoaspartate. L-Aspartate + Oxygen <=> Iminoaspartate + Hydrogen peroxide (R00481, EC 1.4.3.16). Catalysed by L-aspartate oxidase: nadB (C3B78_12350).
Step 2: Iminoaspartate => Quinolinate. Quinolinate + 2 H2O + Orthophosphate <=> Iminoaspartate + Glycerone phosphate (R04292, EC 2.5.1.72). Catalysed by quinolinate synthase: C3B78_12355.
Step 3: Quinolinate => Nicotinate D-ribonucleotide. Nicotinate D-ribonucleotide + Diphosphate + CO2 <=> Quinolinate + 5-Phospho-alpha-D-ribose 1-diphosphate (R03348, EC 2.4.2.19). Catalysed by nicotinate-nucleotide pyrophosphorylase (carboxylating): C3B78_12345.
Step 4: Nicotinate D-ribonucleotide => Deamino-NAD+. ATP + Nicotinate D-ribonucleotide <=> Diphosphate + Deamino-NAD+ (R03005, EC 2.7.7.18). Catalysed by nicotinate-nucleotide adenylyltransferase: C3B78_11555.
Step 5: Deamino-NAD+ => NAD+. ATP + Deamino-NAD+ + Ammonia <=> AMP + Diphosphate + NAD+ (R00189, EC 6.3.1.5). Catalysed by NAD+ synthase: C3B78_02530.

Reaction sequence 5:
Step 1: Pantothenate => D-4'-Phosphopantothenate. ATP + Pantothenate <=> ADP + D-4'-Phosphopantothenate (R03018, EC 2.7.1.33). Catalysed by type I pantothenate kinase: C3B78_13960.
Step 2: D-4'-Phosphopantothenate => (R)-4'-Phosphopantothenoyl-L-cysteine. CTP + D-4'-Phosphopantothenate + L-Cysteine <=> CMP + Diphosphate + (R)-4'-Phosphopantothenoyl-L-cysteine (R04231, EC 6.3.2.5). Catalysed by phosphopantothenoylcysteine decarboxylase / phosphopantothenate---cysteine ligase: coaBC (C3B78_10630).
Step 3: (R)-4'-Phosphopantothenoyl-L-cysteine => Pantetheine 4'-phosphate. (R)-4'-Phosphopantothenoyl-L-cysteine <=> Pantetheine 4'-phosphate + CO2 (R03269, EC 4.1.1.36). Catalysed by phosphopantothenoylcysteine decarboxylase / phosphopantothenate---cysteine ligase: coaBC.
Step 4: Pantetheine 4'-phosphate => Dephospho-CoA. ATP + Pantetheine 4'-phosphate <=> Diphosphate + Dephospho-CoA (R03035, EC 2.7.7.3). Catalysed by pantetheine-phosphate adenylyltransferase: C3B78_12090.
Step 5: Dephospho-CoA => CoA. ATP + Dephospho-CoA <=> ADP + CoA (R00130, EC 2.7.1.24). Catalysed by dephospho-CoA kinase: C3B78_09735.

Reaction sequence 6:
Step 1: IMP => N6-(1,2-Dicarboxyethyl)-AMP. GTP + IMP + L-Aspartate <=> GDP + Orthophosphate + N6-(1,2-Dicarboxyethyl)-AMP (R01135, EC 6.3.4.4). Catalysed by adenylosuccinate synthase: C3B78_02585.
Step 2: N6-(1,2-Dicarboxyethyl)-AMP => AMP. N6-(1,2-Dicarboxyethyl)-AMP <=> Fumarate + AMP (R01083, EC 4.3.2.2). Catalysed by adenylosuccinate lyase: C3B78_19040.
Step 3: AMP => ADP. ATP + AMP <=> 2 ADP (R00127, EC 2.7.4.3). Catalysed by adenylate kinase: C3B78_14155, C3B78_16835.
Step 4: ADP => ATP. ATP + NDP <=> ADP + Nucleoside triphosphate (R00331, EC 2.7.4.6). Catalysed by nucleoside-diphosphate kinase: C3B78_11610.

Reaction sequence 7:
Step 1: Tetrahydrofolate => 5,10-Methylenetetrahydrofolate. 5,10-Methylenetetrahydrofolate + Glycine + H2O <=> Tetrahydrofolate + L-Serine (R00945, EC 2.1.2.1). Catalysed by glycine hydroxymethyltransferase: C3B78_00735, C3B78_05475, C3B78_17085.
Step 2: 5,10-Methylenetetrahydrofolate <=> 5,10-Methenyltetrahydrofolate. 5,10-Methylenetetrahydrofolate + NADP+ <=> 5,10-Methenyltetrahydrofolate + NADPH (R01220, EC 1.5.1.5). Catalysed by methylenetetrahydrofolate dehydrogenase (NADP+) / methenyltetrahydrofolate cyclohydrolase: C3B78_05480.
Step 3: 5,10-Methenyltetrahydrofolate <=> 10-Formyltetrahydrofolate. 5,10-Methenyltetrahydrofolate + H2O <=> 10-Formyltetrahydrofolate + H+ (R01655, EC 3.5.4.9). Catalysed by methylenetetrahydrofolate dehydrogenase (NADP+) / methenyltetrahydrofolate cyclohydrolase: C3B78_05480.
Step 4: 10-Formyltetrahydrofolate => Tetrahydrofolate. Tetrahydrofolate + Formate + ATP <=> ADP + Orthophosphate + 10-Formyltetrahydrofolate (R00943, EC 6.3.4.3). Catalysed by formate--tetrahydrofolate ligase: C3B78_13910.

Reaction sequence 8 (genes listed for only part of it):
Step 1: Octanoyl-[acp] => [Lipoyl-carrier protein E2]-N6-octanoyl-L-lysine. Reaction R12427. No gene is listed for this step.
Step 2: [Lipoyl-carrier protein E2]-N6-octanoyl-L-lysine => Enzyme N6-(dihydrolipoyl)lysine. [Lipoyl-carrier protein E2]-N6-octanoyl-L-lysine + [Fe-S] cluster scaffold protein carrying a [4Fe-4S]2+ cluster + 2 S-Adenosyl-L-methionine + 2 Reduced [2Fe-2S] ferredoxin + 8 H+ <=> Enzyme N6-(dihydrolipoyl)lysine + [Fe-S] cluster scaffold protein + 2 Hydrogen sulfide + 4 Fe2+ + 2 L-Methionine + 2 5'-Deoxyadenosine + 2 Oxidized [2Fe-2S] ferredoxin (R12423, EC 2.8.1.8). Catalysed by lipoyl synthase: lipA (C3B78_04685), lipA (C3B78_07610), lipA (C3B78_08920), lipA (C3B78_17075).
Step 3: From the substrate of step 1: Octanoyl-[acp] => [Glycine cleavage system H]-N6-octanoyl-L-lysine. Reaction R12428. No gene is listed for this step.
Step 4: [Glycine cleavage system H]-N6-octanoyl-L-lysine => Dihydrolipoylprotein. [Glycine cleavage system H]-N6-octanoyl-L-lysine + [Fe-S] cluster scaffold protein carrying a [4Fe-4S]2+ cluster + 2 S-Adenosyl-L-methionine + 2 Reduced [2Fe-2S] ferredoxin + 8 H+ <=> Dihydrolipoylprotein + [Fe-S] cluster scaffold protein + 2 Hydrogen sulfide + 4 Fe2+ + 2 L-Methionine + 2 5'-Deoxyadenosine + 2 Oxidized [2Fe-2S] ferredoxin (R12424, EC 2.8.1.8). Catalysed by lipoyl synthase: lipA.

Reaction sequence 9 (genes listed for only part of it):
Step 1: L-Glutamate => L-Glutamyl-tRNA(Glu). tRNA(Glu) + L-Glutamate + ATP <=> L-Glutamyl-tRNA(Glu) + Diphosphate + AMP (R05578, EC 6.1.1.17). Catalysed by glutamyl-tRNA synthetase: C3B78_12195, C3B78_18830.
Step 2: L-Glutamyl-tRNA(Glu) => (S)-4-Amino-5-oxopentanoate. Reaction R04109 (C3B78_13345), as in step 1 of reaction sequence 1.
Step 3: (S)-4-Amino-5-oxopentanoate => 5-Aminolevulinate. Reaction R02272 (C3B78_08755, hemL), as in step 2 of reaction sequence 1.
Step 4: 5-Aminolevulinate => Porphobilinogen. Reaction R00036 (C3B78_13300), as in step 3 of reaction sequence 1.
Step 5: Porphobilinogen => Hydroxymethylbilane. Reaction R00084 (C3B78_13310), as in step 4 of reaction sequence 1.
Step 6: Hydroxymethylbilane => Uroporphyrinogen III. Reaction R03165 (C3B78_06045, C3B78_13305), as in step 5 of reaction sequence 1.
Step 7: Uroporphyrinogen III => Coproporphyrinogen III. Uroporphyrinogen III <=> Coproporphyrinogen III + 4 CO2 (R03197, EC 4.1.1.37). Catalysed by uroporphyrinogen decarboxylase: C3B78_13340.
Step 8: Coproporphyrinogen III => Protoporphyrinogen IX. Reaction R03220 or R06895. No gene is listed for this step.
Step 9: Protoporphyrinogen IX => Protoporphyrin. Protoporphyrinogen IX + 3 Oxygen <=> Protoporphyrin + 3 Hydrogen peroxide (R03222, EC 1.3.3.4). Catalysed by protoporphyrinogen/coproporphyrinogen III oxidase: hemG (C3B78_13335).
Step 10: Protoporphyrin => Heme. Protoporphyrin + Fe2+ <=> Heme + 2 H+ (R00310, EC 4.98.1.1). Catalysed by protoporphyrin/coproporphyrin ferrochelatase: C3B78_13315.

Reaction sequence 10 (genes listed for only part of it):
Step 1: GTP => 2,5-Diamino-6-(5-phospho-D-ribosylamino)pyrimidin-4(3H)-one. GTP + 4 H2O <=> Formate + 2,5-Diamino-6-(5-phospho-D-ribosylamino)pyrimidin-4(3H)-one + 2 Orthophosphate (R00425, EC 3.5.4.25). Catalysed by GTP cyclohydrolase II: ribA (C3B78_07990).
Step 2: 2,5-Diamino-6-(5-phospho-D-ribosylamino)pyrimidin-4(3H)-one => 5-Amino-6-(5'-phosphoribosylamino)uracil. 2,5-Diamino-6-(5-phospho-D-ribosylamino)pyrimidin-4(3H)-one + H2O <=> 5-Amino-6-(5'-phosphoribosylamino)uracil + Ammonia (R03459, EC 3.5.4.26). Catalysed by diaminohydroxyphosphoribosylaminopyrimidine deaminase / 5-amino-6-(5-phosphoribosylamino)uracil reductase: ribD (C3B78_07975).
Step 3: 5-Amino-6-(5'-phosphoribosylamino)uracil => 5-Amino-6-(5'-phospho-D-ribitylamino)uracil. 5-Amino-6-(5'-phospho-D-ribitylamino)uracil + NADP+ <=> 5-Amino-6-(5'-phosphoribosylamino)uracil + NADPH + H+ (R03458, EC 1.1.1.193). Catalysed by diaminohydroxyphosphoribosylaminopyrimidine deaminase / 5-amino-6-(5-phosphoribosylamino)uracil reductase: ribD.
Step 4: 5-Amino-6-(5'-phospho-D-ribitylamino)uracil => 5-Amino-6-(1-D-ribitylamino)uracil. Reaction R07280. No gene is listed for this step.
Step 5: New starting compound: D-Ribulose 5-phosphate => L-3,4-Dihydroxybutan-2-one 4-phosphate. D-Ribulose 5-phosphate <=> L-3,4-Dihydroxybutan-2-one 4-phosphate + Formate (R07281, EC 4.1.99.12). Catalysed by 3,4-dihydroxy 2-butanone 4-phosphate synthase: ribB (C3B78_07985).
Step 6: 5-Amino-6-(1-D-ribitylamino)uracil + L-3,4-Dihydroxybutan-2-one 4-phosphate => 6,7-Dimethyl-8-(D-ribityl)lumazine. 5-Amino-6-(1-D-ribitylamino)uracil + L-3,4-Dihydroxybutan-2-one 4-phosphate <=> 6,7-Dimethyl-8-(D-ribityl)lumazine + 2 H2O + Orthophosphate (R04457, EC 2.5.1.78). Catalysed by 6,7-dimethyl-8-ribityllumazine synthase: C3B78_07995.
Step 7: 6,7-Dimethyl-8-(D-ribityl)lumazine => Riboflavin. 2 6,7-Dimethyl-8-(D-ribityl)lumazine <=> Riboflavin + 5-Amino-6-(1-D-ribitylamino)uracil (R00066, EC 2.5.1.9). Catalysed by riboflavin synthase: C3B78_07980.
Step 8: Riboflavin => FMN. ATP + Riboflavin <=> ADP + FMN (R00549, EC 2.7.1.26). Catalysed by riboflavin kinase / FMN adenylyltransferase: C3B78_06790.
Step 9: FMN => FAD. ATP + FMN <=> Diphosphate + FAD (R00161, EC 2.7.7.2). Catalysed by riboflavin kinase / FMN adenylyltransferase: C3B78_06790.

Reaction sequence 11 (genes listed for only part of it):
Step 1: L-Glutamyl-tRNA(Glu) => (S)-4-Amino-5-oxopentanoate. Reaction R04109 (C3B78_13345), as in step 1 of reaction sequence 1.
Step 2: (S)-4-Amino-5-oxopentanoate => 5-Aminolevulinate. Reaction R02272 (C3B78_08755, hemL), as in step 2 of reaction sequence 1.
Step 3: 5-Aminolevulinate => Porphobilinogen. Reaction R00036 (C3B78_13300), as in step 3 of reaction sequence 1.
Step 4: Porphobilinogen => Hydroxymethylbilane. Reaction R00084 (C3B78_13310), as in step 4 of reaction sequence 1.
Step 5: Hydroxymethylbilane => Uroporphyrinogen III. Reaction R03165 (C3B78_06045, C3B78_13305), as in step 5 of reaction sequence 1.
Step 6: Uroporphyrinogen III => Coproporphyrinogen III. Reaction R03197 (C3B78_13340), as in step 7 of reaction sequence 9.
Step 7: Coproporphyrinogen III => Coproporphyrin III. Coproporphyrinogen III + 3 Oxygen <=> Coproporphyrin III + 3 Hydrogen peroxide (R04178, EC 1.3.3.15). Catalysed by protoporphyrinogen/coproporphyrinogen III oxidase: hemG.
Step 8: Coproporphyrin III => Fe-coproporphyrin III. Fe-coproporphyrin III + 2 H+ <=> Coproporphyrin III + Fe2+ (R11329, EC 4.99.1.9). Catalysed by protoporphyrin/coproporphyrin ferrochelatase: C3B78_13315.
Step 9: Fe-coproporphyrin III => Heme. Reaction R11522. No gene is listed for this step.

Reaction sequence 12 (genes listed for only part of it):
Step 1: Chorismate <=> Isochorismate (R01717, EC 5.4.4.2). Catalysed by menaquinone-specific isochorismate synthase: C3B78_14920.
Step 2: Isochorismate => 2-Succinyl-5-enolpyruvyl-6-hydroxy-3-cyclohexene-1-carboxylate. Isochorismate + 2-Oxoglutarate <=> 2-Succinyl-5-enolpyruvyl-6-hydroxy-3-cyclohexene-1-carboxylate + CO2 (R08165, EC 2.2.1.9). Catalysed by 2-succinyl-5-enolpyruvyl-6-hydroxy-3-cyclohexene-1-carboxylate synthase: menD (C3B78_14945).
Step 3: 2-Succinyl-5-enolpyruvyl-6-hydroxy-3-cyclohexene-1-carboxylate => (1R,6R)-6-Hydroxy-2-succinylcyclohexa-2,4-diene-1-carboxylate. Reaction R08166. No gene is listed for this step.
Step 4: (1R,6R)-6-Hydroxy-2-succinylcyclohexa-2,4-diene-1-carboxylate => 2-Succinylbenzoate. 2-Succinylbenzoate + H2O <=> (1R,6R)-6-Hydroxy-2-succinylcyclohexa-2,4-diene-1-carboxylate (R04031, EC 4.2.1.113). Catalysed by o-succinylbenzoate synthase: C3B78_14955.
Step 5: 2-Succinylbenzoate => 2-Succinylbenzoyl-CoA. ATP + 2-Succinylbenzoate + CoA <=> AMP + Diphosphate + 2-Succinylbenzoyl-CoA (R04030, EC 6.2.1.26). Catalysed by o-succinylbenzoate---CoA ligase: C3B78_16085.
Step 6: 2-Succinylbenzoyl-CoA => 1,4-Dihydroxy-2-naphthoyl-CoA. 2-Succinylbenzoyl-CoA <=> 1,4-Dihydroxy-2-naphthoyl-CoA + H2O (R07263, EC 4.1.3.36). Catalysed by naphthoate synthase: C3B78_16080.
Step 7: 1,4-Dihydroxy-2-naphthoyl-CoA => 1,4-Dihydroxy-2-naphthoate. Reaction R07262. No gene is listed for this step.
Step 8: 1,4-Dihydroxy-2-naphthoate + all-trans-Polyprenyl diphosphate => Demethylmenaquinol. all-trans-Polyprenyl diphosphate + 1,4-Dihydroxy-2-naphthoate <=> Demethylmenaquinol + Diphosphate + CO2 (R10757, EC 2.5.1.74). Catalysed by 1,4-dihydroxy-2-naphthoate polyprenyltransferase: C3B78_16090.
Step 9: Demethylmenaquinol => Menaquinol. Demethylmenaquinol + S-Adenosyl-L-methionine <=> Menaquinol + S-Adenosyl-L-homocysteine (R09736, EC 2.1.1.163). Catalysed by demethylmenaquinone methyltransferase / 2-methoxy-6-polyprenyl-1,4-benzoquinol methylase: C3B78_14910.

Reaction sequence 13:
Step 1: L-Glutamine => Carbamoyl phosphate. 2 ATP + L-Glutamine + HCO3- + H2O <=> 2 ADP + Orthophosphate + L-Glutamate + Carbamoyl phosphate (R00575, EC 6.3.5.5). Catalysed by carbamoyl-phosphate synthase large subunit: carB (C3B78_10655); carbamoyl-phosphate synthase small subunit: C3B78_10660.
Step 2: Carbamoyl phosphate => N-Carbamoyl-L-aspartate. Carbamoyl phosphate + L-Aspartate <=> Orthophosphate + N-Carbamoyl-L-aspartate (R01397, EC 2.1.3.2). Catalysed by aspartate carbamoyltransferase catalytic subunit: C3B78_10675.
Step 3: N-Carbamoyl-L-aspartate => (S)-Dihydroorotate. (S)-Dihydroorotate + H2O <=> N-Carbamoyl-L-aspartate (R01993, EC 3.5.2.3). Catalysed by dihydroorotase: C3B78_10670.
Step 4: (S)-Dihydroorotate => Orotate. (S)-Dihydroorotate + Quinone <=> Orotate + Hydroquinone (R01868, EC 1.3.5.2). Catalysed by dihydroorotate dehydrogenase: C3B78_10435.
Step 5: Orotate + 5-Phospho-alpha-D-ribose 1-diphosphate => Orotidine 5'-phosphate. Orotidine 5'-phosphate + Diphosphate <=> Orotate + 5-Phospho-alpha-D-ribose 1-diphosphate (R01870, EC 2.4.2.10). Catalysed by orotate phosphoribosyltransferase: C3B78_02535.
Step 6: Orotidine 5'-phosphate => UMP. Orotidine 5'-phosphate <=> UMP + CO2 (R00965, EC 4.1.1.23). Catalysed by orotidine-5'-phosphate decarboxylase: pyrF (C3B78_10650).

Reaction sequence 14 (genes listed for only part of it):
Step 1: Sulfur-carrier protein => Adenylyl-[sulfur-carrier protein]. Reaction R07459. No gene is listed for this step.
Step 2: Adenylyl-[sulfur-carrier protein] => Thiocarboxy-[sulfur-carrier protein]. Reaction R07461. No gene is listed for this step.
Step 3: New starting compound: Glycine => Iminoglycine. Glycine + Oxygen <=> Iminoglycine + Hydrogen peroxide (R07463, EC 1.4.3.19). Catalysed by glycine oxidase: thiO (C3B78_13385).
Step 4: 1-Deoxy-D-xylulose 5-phosphate + Iminoglycine + Thiocarboxy-[sulfur-carrier protein] => 2-[(2R,5Z)-2-Carboxy-4-methylthiazol-5(2H)-ylidene]ethyl phosphate. 1-Deoxy-D-xylulose 5-phosphate + Iminoglycine + Thiocarboxy-[sulfur-carrier protein] <=> 2-[(2R,5Z)-2-Carboxy-4-methylthiazol-5(2H)-ylidene]ethyl phosphate + Sulfur-carrier protein + 2 H2O (R10247, EC 2.8.1.10). Catalysed by thiazole synthase: C3B78_13375.
Step 5: 2-[(2R,5Z)-2-Carboxy-4-methylthiazol-5(2H)-ylidene]ethyl phosphate => 2-(2-Carboxy-4-methylthiazol-5-yl)ethyl phosphate. Reaction R09977. No gene is listed for this step.
Step 6: New starting compound: Aminoimidazole ribotide => 4-Amino-2-methyl-5-(phosphooxymethyl)pyrimidine. Aminoimidazole ribotide + S-Adenosyl-L-methionine <=> 4-Amino-2-methyl-5-(phosphooxymethyl)pyrimidine + 5'-Deoxyadenosine + L-Methionine + Formate + CO (R03472, EC 4.1.99.17). Catalysed by phosphomethylpyrimidine synthase: C3B78_12025.
Step 7: 4-Amino-2-methyl-5-(phosphooxymethyl)pyrimidine => 4-Amino-5-hydroxymethyl-2-methylpyrimidine diphosphate. ATP + 4-Amino-2-methyl-5-(phosphooxymethyl)pyrimidine <=> ADP + 4-Amino-5-hydroxymethyl-2-methylpyrimidine diphosphate (R04509, EC 2.7.4.7). Catalysed by hydroxymethylpyrimidine/phosphomethylpyrimidine kinase: thiD (C3B78_11590).
Step 8: 4-Amino-5-hydroxymethyl-2-methylpyrimidine diphosphate + 2-(2-Carboxy-4-methylthiazol-5-yl)ethyl phosphate => Thiamin monophosphate. 4-Amino-5-hydroxymethyl-2-methylpyrimidine diphosphate + 2-(2-Carboxy-4-methylthiazol-5-yl)ethyl phosphate <=> Thiamin monophosphate + Diphosphate + CO2 (R10712, EC 2.5.1.3). Catalysed by thiamine-phosphate pyrophosphorylase: C3B78_13390.
Step 9: Thiamin monophosphate => Thiamin diphosphate. ATP + Thiamin monophosphate <=> ADP + Thiamin diphosphate (R00617, EC 2.7.4.16). Catalysed by thiamine-monophosphate kinase: thiL (C3B78_12120).

Reaction sequence 15 (genes listed for only part of it):
Step 1: L-Tryptophan => L-Formylkynurenine. L-Tryptophan + Oxygen <=> L-Formylkynurenine (R00678, EC 1.13.11.11). Catalysed by tryptophan 2,3-dioxygenase: kynA (C3B78_06795).
Step 2: L-Formylkynurenine => L-Kynurenine. Reaction R01959. No gene is listed for this step.
Step 3: L-Kynurenine => 3-Hydroxy-L-kynurenine. Reaction R01960. No gene is listed for this step.
Step 4: 3-Hydroxy-L-kynurenine => 3-Hydroxyanthranilate. 3-Hydroxy-L-kynurenine + H2O <=> 3-Hydroxyanthranilate + L-Alanine (R02668, EC 3.7.1.3). Catalysed by kynureninase: kynU (C3B78_06800).
Step 5: 3-Hydroxyanthranilate => 2-Amino-3-carboxymuconate semialdehyde. Reaction R02665. No gene is listed for this step.
Step 6: 2-Amino-3-carboxymuconate semialdehyde => Quinolinate. Quinolinate + H2O <=> 2-Amino-3-carboxymuconate semialdehyde (R04293). Non-enzymatic.
Step 7: Quinolinate => Nicotinate D-ribonucleotide. Reaction R03348 (C3B78_12345), as in step 3 of reaction sequence 4.
Step 8: Nicotinate D-ribonucleotide => Deamino-NAD+. Reaction R03005 (C3B78_11555), as in step 4 of reaction sequence 4.
Step 9: Deamino-NAD+ => NAD+. Reaction R00189 (C3B78_02530), as in step 5 of reaction sequence 4.

Reaction sequence 16 (genes listed for only part of it):
Step 1: L-Valine <=> 3-Methyl-2-oxobutanoic acid. L-Valine + 2-Oxoglutarate <=> 3-Methyl-2-oxobutanoic acid + L-Glutamate (R01214, EC 2.6.1.42). Catalysed by branched-chain amino acid aminotransferase: C3B78_12210.
Step 2: 3-Methyl-2-oxobutanoic acid => 2-Dehydropantoate. 5,10-Methylenetetrahydrofolate + 3-Methyl-2-oxobutanoic acid + H2O <=> Tetrahydrofolate + 2-Dehydropantoate (R01226, EC 2.1.2.11). Catalysed by 3-methyl-2-oxobutanoate hydroxymethyltransferase: panB (C3B78_07565).
Step 3: 2-Dehydropantoate => (R)-Pantoate. Reaction R02472. No gene is listed for this step.
Step 4: New starting compound: L-Aspartate => beta-Alanine. L-Aspartate <=> beta-Alanine + CO2 (R00489, EC 4.1.1.11). Catalysed by aspartate 1-decarboxylase: C3B78_18455.
Step 5: (R)-Pantoate + beta-Alanine => Pantothenate. ATP + (R)-Pantoate + beta-Alanine <=> AMP + Diphosphate + Pantothenate (R02473, EC 6.3.2.1). Catalysed by pantoate--beta-alanine ligase: C3B78_01220.

Reaction sequence 17 (genes listed for only part of it):
Step 1: GTP => (8S)-3',8-Cyclo-7,8-dihydroguanosine 5'-triphosphate. GTP + S-Adenosyl-L-methionine + Reduced acceptor <=> (8S)-3',8-Cyclo-7,8-dihydroguanosine 5'-triphosphate + 5'-Deoxyadenosine + L-Methionine + Acceptor (R09394, EC 4.1.99.22). Catalysed by GTP 3',8-cyclase: C3B78_06835.
Step 2: (8S)-3',8-Cyclo-7,8-dihydroguanosine 5'-triphosphate => Precursor Z. (8S)-3',8-Cyclo-7,8-dihydroguanosine 5'-triphosphate + H2O <=> Precursor Z + Diphosphate (R11372, EC 4.6.1.17). Catalysed by cyclic pyranopterin monophosphate synthase: moaC (C3B78_06850).
Step 3: Precursor Z => Molybdopterin. Precursor Z + 2 Thiocarboxy-[sulfur-carrier protein] <=> Molybdopterin + 2 Sulfur-carrier protein (R09395, EC 2.8.1.12). Catalysed by molybdopterin synthase catalytic subunit: C3B78_06860.
Step 4: Molybdopterin => Adenylated molybdopterin. Reaction R09726. No gene is listed for this step.
Step 5: Adenylated molybdopterin => Molybdoenzyme molybdenum cofactor. Adenylated molybdopterin + Molybdate <=> Molybdoenzyme molybdenum cofactor + AMP + H2O (R09735, EC 2.10.1.1). Catalysed by molybdopterin molybdotransferase: C3B78_03850, C3B78_06845.

Reaction sequence 18 (genes listed for only part of it):
Step 1: Pimeloyl-[acyl-carrier protein] => 8-Amino-7-oxononanoate. Pimeloyl-[acyl-carrier protein] + L-Alanine <=> 8-Amino-7-oxononanoate + Acyl-carrier protein + CO2 (R10124, EC 2.3.1.47). Catalysed by 8-amino-7-oxononanoate synthase: C3B78_15660.
Step 2: New starting compound: Pimeloyl-CoA => 8-Amino-7-oxononanoate. Pimeloyl-CoA + L-Alanine <=> 8-Amino-7-oxononanoate + CoA + CO2 (R03210, EC 2.3.1.47). Catalysed by 8-amino-7-oxononanoate synthase: C3B78_15660.
Step 3: 8-Amino-7-oxononanoate => 7,8-Diaminononanoate. Reaction R03231. No gene is listed for this step.
Step 4: 7,8-Diaminononanoate => Dethiobiotin. Reaction R03182. No gene is listed for this step.
Step 5: Dethiobiotin => Biotin. Dethiobiotin + Sulfur donor + 2 S-Adenosyl-L-methionine + 2 e- + 2 H+ <=> Biotin + 2 L-Methionine + 2 5'-Deoxyadenosine (R01078, EC 2.8.1.6). Catalysed by biotin synthase: C3B78_04165.

Further reactions:
* Malonyl-[acp] methyl ester => 3-Ketoglutaryl-[acp] methyl ester. Malonyl-[acp] methyl ester + Malonyl-[acyl-carrier protein] <=> 3-Ketoglutaryl-[acp] methyl ester + CO2 + Acyl-carrier protein (R10115, EC 2.3.1.179). Catalysed by 3-oxoacyl-[acyl-carrier-protein] synthase II: C3B78_01410, fabF (C3B78_11935).
* 3-Ketoglutaryl-[acp] methyl ester => 3-Hydroxyglutaryl-[acp] methyl ester. 3-Ketoglutaryl-[acp] methyl ester + NADPH + H+ <=> 3-Hydroxyglutaryl-[acp] methyl ester + NADP+ (R10116, EC 1.1.1.100). Catalysed by 3-oxoacyl-[acyl-carrier protein] reductase: C3B78_10000, C3B78_10100, C3B78_14565.
* Glutaryl-[acp] methyl ester => 3-Ketopimeloyl-[acp] methyl ester. Glutaryl-[acp] methyl ester + Malonyl-[acyl-carrier protein] <=> 3-Ketopimeloyl-[acp] methyl ester + CO2 + Acyl-carrier protein (R10119, EC 2.3.1.179). Catalysed by 3-oxoacyl-[acyl-carrier-protein] synthase II: C3B78_01410, fabF.
* 3-Ketopimeloyl-[acp] methyl ester => 3-Hydroxypimeloyl-[acp] methyl ester. 3-Ketopimeloyl-[acp] methyl ester + NADPH + H+ <=> 3-Hydroxypimeloyl-[acp] methyl ester + NADP+ (R10120, EC 1.1.1.100). Catalysed by 3-oxoacyl-[acyl-carrier protein] reductase: C3B78_10000, C3B78_10100, C3B78_14565.
* 2-Methoxy-6-all-trans-polyprenyl-1,4-benzoquinol => 5-Methoxy-2-methyl-3-(all-trans-polyprenyl)benzene-1,4-diol. S-Adenosyl-L-methionine + 2-Methoxy-6-all-trans-polyprenyl-1,4-benzoquinol <=> S-Adenosyl-L-homocysteine + 5-Methoxy-2-methyl-3-(all-trans-polyprenyl)benzene-1,4-diol (R09737, EC 2.1.1.201). Catalysed by demethylmenaquinone methyltransferase / 2-methoxy-6-polyprenyl-1,4-benzoquinol methylase: C3B78_14910.
* D-Fructose 6-phosphate => D-Mannose 6-phosphate. D-Mannose 6-phosphate <=> D-Fructose 6-phosphate (R00772, EC 5.3.1.8). Catalysed by mannose-6-phosphate isomerase: manA (C3B78_05810).
* D-Glucose 1-phosphate => UDP-glucose. UTP + D-Glucose 1-phosphate <=> Diphosphate + UDP-glucose (R00289, EC 2.7.7.9). Catalysed by UTP--glucose-1-phosphate uridylyltransferase: galU (C3B78_13735), galU (C3B78_15590).
* UDP-glucose => UDP-glucuronate. UDP-glucose + H2O + 2 NAD+ <=> UDP-glucuronate + 2 NADH + 2 H+ (R00286, EC 1.1.1.22). Catalysed by UDPglucose 6-dehydrogenase: C3B78_05310.
* L-Gulonate => L-Gulono-1,4-lactone. L-Gulono-1,4-lactone + H2O <=> L-Gulonate (R02933, EC 3.1.1.17). Catalysed by gluconolactonase: C3B78_09595.
* 2-Oxo-3-hydroxy-4-phosphobutanoate <=> O-Phospho-4-hydroxy-L-threonine. O-Phospho-4-hydroxy-L-threonine + 2-Oxoglutarate <=> 2-Oxo-3-hydroxy-4-phosphobutanoate + L-Glutamate (R05085, EC 2.6.1.52). Catalysed by phosphoserine aminotransferase: C3B78_03815.
* Pyridoxine phosphate => Pyridoxal phosphate. Pyridoxine phosphate + Oxygen <=> Hydrogen peroxide + Pyridoxal phosphate (R00278, EC 1.4.3.5). Catalysed by pyridoxamine 5'-phosphate oxidase: C3B78_07135.
* (2R)-O-Phospho-3-sulfolactate => (2R)-3-Sulfolactate. (2R)-O-Phospho-3-sulfolactate + H2O <=> (2R)-3-Sulfolactate + Orthophosphate (R05789, EC 3.1.3.71). Catalysed by 2-phosphosulfolactate phosphatase: C3B78_17910.
* Dihydrolipoylprotein => Enzyme N6-(dihydrolipoyl)lysine. Dihydrolipoylprotein + Lipoyl-carrier protein E2 <=> Glycine cleavage system H + Enzyme N6-(dihydrolipoyl)lysine (R12432, EC 2.3.1.204). Catalysed by lipoyl-[GcvH]:protein N-lipoyltransferase: C3B78_10975.
* D-Ribose 5-phosphate + D-Glyceraldehyde 3-phosphate + L-Glutamine => Pyridoxal phosphate. D-Ribose 5-phosphate + D-Glyceraldehyde 3-phosphate + L-Glutamine <=> Pyridoxal phosphate + L-Glutamate + 3 H2O + Orthophosphate (R10089, EC 4.3.3.6). Catalysed by pyridoxal 5'-phosphate synthase pdxS subunit: C3B78_10905; pyridoxal 5'-phosphate synthase pdxT subunit: C3B78_10880.
* Chorismate => 4-Amino-4-deoxychorismate. Chorismate + L-Glutamine <=> 4-Amino-4-deoxychorismate + L-Glutamate (R01716, EC 2.6.1.85). Catalysed by para-aminobenzoate synthetase component II: C3B78_00100; para-aminobenzoate synthetase: pabB (C3B78_18245).
* 4-Amino-4-deoxychorismate => 4-Aminobenzoate. 4-Amino-4-deoxychorismate <=> 4-Aminobenzoate + Pyruvate (R05553, EC 4.1.3.38). Catalysed by 4-amino-4-deoxychorismate lyase: C3B78_18255.
* Phylloquinone => Phylloquinol. Phylloquinone + NADH + H+ <=> Phylloquinol + NAD+ (R03816, EC 1.6.5.2). Catalysed by NAD(P)H dehydrogenase (quinone): C3B78_02205.
* Heme => Heme O. Heme + H2O + trans,trans-Farnesyl diphosphate <=> Heme O + Diphosphate (R07411, EC 2.5.1.141). Catalysed by heme o synthase: C3B78_09880.
* GTP => 7,8-Dihydroneopterin 3'-triphosphate. GTP + H2O <=> 7,8-Dihydroneopterin 3'-triphosphate + Formate (R00424, EC 3.5.4.16). Catalysed by GTP cyclohydrolase IA: folE.
* 7,8-Dihydroneopterin 3'-triphosphate => 6-Pyruvoyltetrahydropterin. 7,8-Dihydroneopterin 3'-triphosphate <=> 6-Pyruvoyltetrahydropterin + Triphosphate (R04286, EC 4.2.3.12). Catalysed by 6-pyruvoyltetrahydropterin/6-carboxytetrahydropterin synthase: C3B78_03165.
* 4-Methyl-5-(2-phosphooxyethyl)thiazole + 4-Amino-5-hydroxymethyl-2-methylpyrimidine diphosphate => Thiamin monophosphate. 4-Amino-5-hydroxymethyl-2-methylpyrimidine diphosphate + 4-Methyl-5-(2-phosphooxyethyl)thiazole <=> Diphosphate + Thiamin monophosphate (R03223, EC 2.5.1.3). Catalysed by thiamine-phosphate pyrophosphorylase: C3B78_13390.
* Menaquinone => Menaquinol. Menaquinone + H+ + NADH <=> Menaquinol + NAD+ (R02964, EC 1.6.5.2). Catalysed by NAD(P)H dehydrogenase (quinone): C3B78_02205.
* NAD+ => NADP+. ATP + NAD+ <=> ADP + NADP+ (R00104, EC 2.7.1.23). Catalysed by NAD+ kinase: C3B78_07205.
* Dihydrofolate <=> Folate. Dihydrofolate + NAD+ <=> Folate + NADH + H+ (R02235, EC 1.5.1.3). Catalysed by dihydrofolate reductase: C3B78_14440.
* Folate => Tetrahydrofolate. Tetrahydrofolate + 2 NAD+ <=> Folate + 2 NADH + 2 H+ (R00937, EC 1.5.1.3). Catalysed by dihydrofolate reductase: C3B78_14440.
* Tetrahydrofolate <=> THF-L-glutamate. ATP + Tetrahydrofolate + L-Glutamate <=> ADP + Orthophosphate + THF-L-glutamate (R00942, EC 6.3.2.17). Catalysed by dihydrofolate synthase / folylpolyglutamate synthase: C3B78_11620.
* Folate => Tetrahydrofolate. Tetrahydrofolate + 2 NADP+ <=> Folate + 2 NADPH + 2 H+ (R00940, EC 1.5.1.3). Catalysed by dihydrofolate reductase: C3B78_14440.
* Dihydrofolate <=> Folate. Dihydrofolate + NADP+ <=> Folate + NADPH + H+ (R02236, EC 1.5.1.3). Catalysed by dihydrofolate reductase: C3B78_14440.
* 4-Amino-5-hydroxymethyl-2-methylpyrimidine => 4-Amino-2-methyl-5-(phosphooxymethyl)pyrimidine. ATP + 4-Amino-5-hydroxymethyl-2-methylpyrimidine <=> ADP + 4-Amino-2-methyl-5-(phosphooxymethyl)pyrimidine (R03471, EC 2.7.1.49). Catalysed by hydroxymethylpyrimidine/phosphomethylpyrimidine kinase: thiD.
* Enzyme N6-(dihydrolipoyl)lysine <=> Enzyme N6-(lipoyl)lysine. Enzyme N6-(dihydrolipoyl)lysine + NAD+ <=> Enzyme N6-(lipoyl)lysine + NADH + H+ (R07618, EC 1.8.1.4). Catalysed by dihydrolipoyl dehydrogenase: lpdA (C3B78_07650).
* Pyridoxal <=> Pyridoxal phosphate. ATP + Pyridoxal <=> ADP + Pyridoxal phosphate (R00174, EC 2.7.1.35). Catalysed by pyridoxine kinase: C3B78_02905.
* L-Methionine => S-Adenosyl-L-methionine. Orthophosphate + Diphosphate + S-Adenosyl-L-methionine <=> ATP + L-Methionine + H2O (R00177, EC 2.5.1.6). Catalysed by S-adenosylmethionine synthetase: C3B78_10625.
* Nicotinamide => Nicotinate. Nicotinamide + H2O <=> Nicotinate + Ammonia (R01268, EC 3.5.1.19). Catalysed by nicotinamidase/pyrazinamidase: C3B78_12465.
* Nicotinate => Nicotinate D-ribonucleotide. Nicotinate D-ribonucleotide + Diphosphate + ADP + Orthophosphate <=> Nicotinate + 5-Phospho-alpha-D-ribose 1-diphosphate + ATP + H2O + H+ (R01724, EC 6.3.4.21). Catalysed by nicotinate phosphoribosyltransferase: C3B78_12460.
* Pyridoxine <=> Pyridoxine phosphate. ATP + Pyridoxine <=> ADP + Pyridoxine phosphate (R01909, EC 2.7.1.35). Catalysed by pyridoxine kinase: C3B78_02905.
* L-Cysteine => [Enzyme]-S-sulfanylcysteine. [Enzyme]-cysteine + L-Cysteine <=> [Enzyme]-S-sulfanylcysteine + L-Alanine (R07460, EC 2.8.1.7). Catalysed by cysteine desulfurase: C3B78_12340, C3B78_13145.
* Octanoic acid => [Lipoyl-carrier protein E2]-N6-octanoyl-L-lysine. ATP + Octanoic acid + Lipoyl-carrier protein E2 <=> [Lipoyl-carrier protein E2]-N6-octanoyl-L-lysine + AMP + Diphosphate (R12429, EC 6.3.1.20). Catalysed by lipoate---protein ligase: C3B78_10035.
* 7,8-Dihydrobiopterin => Tetrahydrobiopterin. Tetrahydrobiopterin + NADP+ <=> 7,8-Dihydrobiopterin + NADPH + H+ (R11765, EC 1.5.1.3). Catalysed by dihydrofolate reductase: C3B78_14440.
* THF-polyglutamate <=> THF-polyglutamate. ATP + THF-polyglutamate(n) + L-Glutamate <=> ADP + Orthophosphate + THF-polyglutamate(n+1) (R04241, EC 6.3.2.17). Catalysed by dihydrofolate synthase / folylpolyglutamate synthase: C3B78_11620.

Name of this pathway: Biosynthesis of cofactors - Arthrobacter sp. PGP41
KEGG pathway arth01240
Class: Pathway map

Modules complete in this genome:
* Tetrahydrofolate biosynthesis, GTP => THF (M00126)
* Adenine ribonucleotide biosynthesis, IMP => ADP,ATP (M00049)
* Pyrimidine ribonucleotide biosynthesis, UMP => UDP/UTP,CDP/CTP (M00052)
* C1-unit interconversion, prokaryotes (M00140)
* NAD biosynthesis, aspartate => quinolinate => NAD (M00115)
* Coenzyme A biosynthesis, pantothenate => CoA (M00120)
* Siroheme biosynthesis, glutamyl-tRNA => siroheme (M00846)
* Lipoic acid biosynthesis, plants and bacteria, octanoyl-ACP => dihydrolipoyl-E2/H (M00881)
* Pyridoxal phosphate biosynthesis, R5P + glyceraldehyde-3P + glutamine => pyridoxal-P (M00916)
